genericHuman (SysBioChalmers/LiverCellMetabolismSimulation): Inositol phosphate metabolism
Organism: Homo sapiens
91 reactions and 108 genes.

1. HMR_7654, EC 2.7.4.21
   5-pp-inspP5 + H2O -> myo-inositol-hexakisphosphate + Pi  (nucleus)
   Genes: IP6K2 or PPIP5K2 or IP6K3 or PPIP5K1 or IP6K1

2. HMR_8800, EC 2.7.1.151
   1D-myo-inositol-1,3,4,6-tetrakisphosphate + ATP -> 1D-myo-inositol-1,3,4,5,6-pentakisphosphate + ADP  (nucleus)
   Genes: IPMK

3. HMR_8836, EC 2.7.4.21
   1D-myo-inositol-bisdiphosphate-tetrakisphosphate + 2 H2O -> 1D-myo-inositol-1,3,4,5,6-pentakisphosphate + Pi + PPi  (nucleus)
   Genes: IP6K2 or PPIP5K2 or IP6K3 or PPIP5K1 or IP6K1

4. HMR_0663, EC 3.1.4.11
   H2O + PI pool -> 1,2-diacylglycerol-LD-PI pool + inositol-1-phosphate  (cytosol)
   Genes: PLCB4 or PLCH1 or PLCD4 or PLCL1 or PLCG1 or PLCB2 or PLCE1 or PLCZ1 or PLCH2 or PLCB3 or PLCL2 or PLCD3 or ENSG00000182621 or PLCD1 or ENSG00000197943 or PLCXD2

5. HMR_4308, EC 5.5.1.4
   inositol-1-phosphate -> glucose-6-phosphate  (cytosol)
   Genes: ISYNA1

6. HMR_6572, EC 5.5.1.4
   glucose-6-phosphate -> 1D-myo-inositol-3-phosphate  (cytosol)
   Genes: ISYNA1

7. HMR_6571, EC 3.1.3.25
   1D-myo-inositol-3-phosphate + H2O -> inositol + Pi  (cytosol)
   Genes: BPNT2 or IMPA1 or IMPA2

8. HMR_6539, EC 1.13.99.1
   inositol + O2 -> glucuronate + H2O  (cytosol)
   Genes: MIOX

9. HMR_6540, EC 3.1.3.25
   H2O + inositol-1-phosphate -> inositol + Pi  (cytosol)
   Genes: BPNT2 or IMPA1 or IMPA2

10. HMR_6542, EC 2.7.1.137
   ATP + PI pool -> 1-phosphatidyl-1D-myo-inositol-3-phosphate + ADP  (cytosol)
   Genes: PIK3C3

11. HMR_6543, EC 3.1.3.64
   1-phosphatidyl-1D-myo-inositol-3-phosphate + H2O -> PI pool + Pi  (cytosol)
   Genes: MTMR12 or MTM1

12. HMR_6546, EC 2.7.1.67
   ATP + PI pool -> 1-phosphatidyl-1D-myo-inositol-4-phosphate + ADP  (cytosol)
   Genes: PI4K2B or PI4KB or PI4K2A or PI4KA or ENSG00000249967

13. HMR_6547, EC 3.1.3.-
   1-phosphatidyl-1D-myo-inositol-4-phosphate + H2O -> PI pool + Pi  (cytosol)
   Genes: MTMR7 or PHPT1 or MTMR1 or MTMR2 or MTMR8 or TNS2 or NT5DC3 or FIG4 or PLPPR5 or NT5C or SGPP1 or CTDSPL2 or PTPRQ or MTMR6 or DUSP11 or PTPDC1 or PLPP7 or SGPP2 or MTMR14 or INPPL1 or PMPCA or INPP5F or NT5M or PLPP6 or SACM1L or MDP1

14. HMR_6579, EC 2.7.1.68
   ATP + PI pool -> 1-phosphatidyl-1D-myo-inositol-5-phosphate + ADP  (cytosol)
   Genes: PIP5K1B or PIP5K1A or PIP5KL1 or PIP5K1C

15. HMR_6554, EC 2.7.1.149
   1-phosphatidyl-1D-myo-inositol-5-phosphate + ATP -> ADP + phosphatidylinositol-4,5-bisphosphate  (cytosol)
   Genes: ENSG00000141720 or PIP4K2A or PIP4K2C

16. HMR_6552, EC 3.1.3.36
   H2O + phosphatidylinositol-4,5-bisphosphate -> 1-phosphatidyl-1D-myo-inositol-4-phosphate + Pi  (cytosol)
   Genes: SYNJ2 or OCRL or INPP5E or SYNJ1 or INPP5B

17. HMR_6548, EC 2.7.1.154
   1-phosphatidyl-1D-myo-inositol-4-phosphate + ATP -> 1-phosphatidyl-1D-myo-inositol-3,4-bisphosphate + ADP  (cytosol)
   Genes: PIK3C2A or PIK3C2B or PIK3C2G or PIK3R5

18. 1-Phosphatidyl-1D-Myo-Inositol-3, 4-Bisphosphate 4-Phosphohydrolase, EC 3.1.3.66
   1-phosphatidyl-1D-myo-inositol-3,4-bisphosphate + H2O -> 1-phosphatidyl-1D-myo-inositol-3-phosphate + Pi  (cytosol)
   Genes: INPP4A or INPP4B

19. HMR_6544, EC 2.7.1.150
   1-phosphatidyl-1D-myo-inositol-3-phosphate + ATP -> 1-phosphatidyl-myo-inositol-3,5-bisphosphate + ADP  (cytosol)
   Genes: PIKFYVE

20. HMR 6545, EC 3.1.3.-
   1-phosphatidyl-myo-inositol-3,5-bisphosphate + H2O -> 1-phosphatidyl-1D-myo-inositol-3-phosphate + Pi  (cytosol)
   Genes: MTMR7 or PHPT1 or MTMR1 or MTMR2 or MTMR8 or TNS2 or NT5DC3 or FIG4 or PLPPR5 or NT5C or SGPP1 or CTDSPL2 or PTPRQ or MTMR6 or DUSP11 or PTPDC1 or PLPP7 or SGPP2 or MTMR14 or INPPL1 or PMPCA or INPP5F or NT5M or PLPP6 or SACM1L or MDP1

21. HMR_8813, EC 2.7.1.68
   1-phosphatidyl-1D-myo-inositol-3-phosphate + ATP -> 1-phosphatidyl-1D-myo-inositol-3,4-bisphosphate + ADP  (cytosol)
   Genes: PIP5K1B or PIP5K1A or PIP5KL1 or PIP5K1C

22. Phosphatidylinositol-3, 4, 5-Trisphosphate 3-Phosphatase, EC 3.1.3.67
   1-phosphatidyl-1D-myo-inositol-3,4-bisphosphate + H2O -> 1-phosphatidyl-1D-myo-inositol-4-phosphate + Pi  (cytosol)
   Genes: TPTE2 or PTEN

23. HMR_6551, EC 2.7.1.68
   1-phosphatidyl-1D-myo-inositol-4-phosphate + ATP -> ADP + phosphatidylinositol-4,5-bisphosphate  (cytosol)
   Genes: PIP5K1B or PIP5K1A or PIP5KL1 or PIP5K1C

24. HMR_6553, EC 3.1.3.78
   H2O + phosphatidylinositol-4,5-bisphosphate -> 1-phosphatidyl-1D-myo-inositol-5-phosphate + Pi  (cytosol)
   Genes: PIP4P2 or PIP4P1

25. Phosphatidylinositol-3, 4, 5-Trisphosphate 3-Phosphatase, EC 3.1.3.67
   1-phosphatidyl-1D-myo-inositol-5-phosphate + H2O -> PI pool + Pi  (cytosol)
   Genes: TPTE2 or PTEN

26. HMR_8832, EC 3.1.4.11
   H2O + PI pool -> 1,2-diacylglycerol-LD-TAG pool + inositol-1-phosphate  (cytosol)
   Genes: PLCB4 or PLCH1 or PLCD4 or PLCL1 or PLCG1 or PLCB2 or PLCE1 or PLCZ1 or PLCH2 or PLCB3 or PLCL2 or PLCD3 or ENSG00000182621 or PLCD1 or ENSG00000197943 or PLCXD2

27. HMR_6587, EC 2.7.1.137
   1-phosphatidyl-1D-myo-inositol-5-phosphate + ATP -> 1-phosphatidyl-myo-inositol-3,5-bisphosphate + ADP  (cytosol)
   Genes: PIK3C3

28. HMR_8824, EC 2.7.1.137
   1-phosphatidyl-1D-myo-inositol-5-phosphate + ATP -> ADP + phosphatidylinositol-3,5-bisphosphate  (cytosol)
   Genes: PIK3C3

29. HMR_6591, EC 3.1.3.-
   H2O + phosphatidylinositol-3,5-bisphosphate -> 1-phosphatidyl-1D-myo-inositol-5-phosphate + Pi  (cytosol)
   Genes: MTMR7 or PHPT1 or MTMR1 or MTMR2 or MTMR8 or TNS2 or NT5DC3 or FIG4 or PLPPR5 or NT5C or SGPP1 or CTDSPL2 or PTPRQ or MTMR6 or DUSP11 or PTPDC1 or PLPP7 or SGPP2 or MTMR14 or INPPL1 or PMPCA or INPP5F or NT5M or PLPP6 or SACM1L or MDP1

30. 1-Phosphatidylinositol-4-Phosphate 5-Kinase, EC 2.7.1.68
   ATP + phosphatidylinositol-3,5-bisphosphate -> ADP + phosphatidylinositol-3,4,5-trisphosphate  (cytosol)
   Genes: PIP5K1B or PIP5K1A or PIP5KL1 or PIP5K1C

31. HMR_6556, EC 3.1.3.67
   H2O + phosphatidylinositol-3,4,5-trisphosphate -> phosphatidylinositol-4,5-bisphosphate + Pi  (cytosol)
   Genes: TPTE2 or PTEN

32. HMR_6555, EC 2.7.1.153
   ATP + phosphatidylinositol-4,5-bisphosphate -> ADP + phosphatidylinositol-3,4,5-trisphosphate  (cytosol)
   Genes: PIK3CB or PIK3R2 or PIK3CG or PIK3R3 or PIK3CA or HCST or PIK3R5 or PIK3R1 or PIK3CD or ENSG00000174083

33. HMR_6557, EC 3.1.3.-
   H2O + phosphatidylinositol-3,4,5-trisphosphate -> 1-phosphatidyl-1D-myo-inositol-3,4-bisphosphate + Pi  (cytosol)
   Genes: MTMR7 or PHPT1 or MTMR1 or MTMR2 or MTMR8 or TNS2 or NT5DC3 or FIG4 or PLPPR5 or NT5C or SGPP1 or CTDSPL2 or PTPRQ or MTMR6 or DUSP11 or PTPDC1 or PLPP7 or SGPP2 or MTMR14 or INPPL1 or PMPCA or INPP5F or NT5M or PLPP6 or SACM1L or MDP1

34. HMR_6592, EC 2.7.1.68
   1-phosphatidyl-1D-myo-inositol-3,4-bisphosphate + ATP -> ADP + phosphatidylinositol-3,4,5-trisphosphate  (cytosol)
   Genes: PIP5K1B or PIP5K1A or PIP5KL1 or PIP5K1C

35. Phosphatidylinositol-3, 4, 5-Trisphosphate 3-Phosphatase, EC 3.1.3.67
   H2O + phosphatidylinositol-3,4,5-trisphosphate -> phosphatidylinositol-3,5-bisphosphate + Pi  (cytosol)
   Genes: TPTE2 or PTEN

36. HMR_6559, EC 3.1.4.11
   H2O + phosphatidylinositol-4,5-bisphosphate -> 1,2-diacylglycerol-LD-TAG pool + D-myo-inositol-1,4,5-trisphosphate  (cytosol)
   Genes: PLCB4 or PLCH1 or PLCD4 or PLCL1 or PLCG1 or PLCB2 or PLCE1 or PLCZ1 or PLCH2 or PLCB3 or PLCL2 or PLCD3 or ENSG00000182621 or PLCD1 or ENSG00000197943 or PLCXD2

37. HMR_6560, EC 3.1.3.56
   D-myo-inositol-1,4,5-trisphosphate + H2O -> 1D-myo-inositol-1,4-bisphosphate + Pi  (cytosol)
   Genes: INPP5A or INPP5K or INPP5J

38. HMR_6561, EC 3.1.3.57
   1D-myo-inositol-1,4-bisphosphate + H2O -> 1D-myo-inositol-4-phosphate + Pi  (cytosol)
   Genes: INPP1

39. HMR_6562, EC 3.1.3.25
   1D-myo-inositol-4-phosphate + H2O -> inositol + Pi  (cytosol)
   Genes: BPNT2 or IMPA1 or IMPA2

40. HMR_8806
   1D-myo-inositol-1,4-bisphosphate + H2O -> inositol-1-phosphate + Pi  (cytosol)

41. HMR_6563, EC 2.7.1.127
   ATP + D-myo-inositol-1,4,5-trisphosphate -> 1D-myo-inositol-1,3,4,5-tetrakisphosphate + ADP  (cytosol)
   Genes: ITPKC or ITPKA or ITPKB

42. HMR_6564, EC 3.1.3.62
   1D-myo-inositol-1,3,4,5-tetrakisphosphate + H2O -> D-myo-inositol-1,4,5-trisphosphate + Pi  (cytosol)
   Genes: MINPP1

43. HMR_6573, EC 2.7.1.151
   ATP + D-myo-inositol-1,4,5-trisphosphate -> 1D-myo-inositol-1,4,5,6-tetrakisphosphate + ADP  (cytosol)
   Genes: IPMK

44. HMR_6574, EC 2.7.1.151
   1D-myo-inositol-1,4,5,6-tetrakisphosphate + ATP -> 1D-myo-inositol-1,3,4,5,6-pentakisphosphate + ADP  (cytosol)
   Genes: IPMK

45. HMR_6575, EC 2.7.1.134
   1D-myo-inositol-1,3,4,5,6-pentakisphosphate + ADP <-> 1D-myo-inositol-3,4,5,6-tetrakisphosphate + ATP  (cytosol)
   Genes: ITPK1

46. HMR_6576, EC 2.7.1.158
   1D-myo-inositol-1,3,4,5,6-pentakisphosphate + ATP -> ADP + myo-inositol-hexakisphosphate  (cytosol)
   Genes: IPPK

47. HMR_7652, EC 2.7.4.21
   ATP + myo-inositol-hexakisphosphate -> 5-pp-inspP5 + ADP  (cytosol)
   Genes: IP6K2 or PPIP5K2 or IP6K3 or PPIP5K1 or IP6K1

48. HMR_7655, EC 3.6.1.52
   5-pp-inspP5 + H2O -> myo-inositol-hexakisphosphate + Pi  (cytosol)
   Genes: ENSG00000112664 or NUDT10 or NUDT4 or NUDT11

49. HMR_7656, EC 2.7.4.24
   5-pp-inspP5 + ATP -> 1D-myo-inositol-bisdiphosphate-tetrakisphosphate + ADP  (cytosol)
   Genes: PPIP5K2 or PPIP5K1

50. HMR_8835, EC 2.7.4.21
   1D-myo-inositol-bisdiphosphate-tetrakisphosphate + 2 H2O -> 1D-myo-inositol-1,3,4,5,6-pentakisphosphate + Pi + PPi  (cytosol)
   Genes: IP6K2 or PPIP5K2 or IP6K3 or PPIP5K1 or IP6K1

51. HMR_6565, EC 3.1.3.56, 3.1.3.86
   1D-myo-inositol-1,3,4,5-tetrakisphosphate + H2O -> 1D-myo-inositol-1,3,4-trisphosphate + Pi  (cytosol)
   Genes: INPP5A or INPP5K or INPP5D or INPP5J

52. HMR_6566, EC 2.7.1.159
   1D-myo-inositol-1,3,4-trisphosphate + ATP -> 1D-myo-inositol-1,3,4,5-tetrakisphosphate + ADP  (cytosol)
   Genes: ITPK1

53. HMR_6567, EC 2.7.1.159
   1D-myo-inositol-1,3,4-trisphosphate + ATP -> 1D-myo-inositol-1,3,4,6-tetrakisphosphate + ADP  (cytosol)
   Genes: ITPK1

54. HMR_6568, EC 2.7.1.140
   1D-myo-inositol-1,3,4,6-tetrakisphosphate + ATP -> 1D-myo-inositol-1,3,4,5,6-pentakisphosphate + ADP  (cytosol)
   Genes: IPMK

55. HMR_6569, EC 3.1.3.57
   1D-myo-inositol-1,3,4-trisphosphate + H2O -> 1D-myo-inositol-3,4-bisphosphate + Pi  (cytosol)
   Genes: INPP1

56. HMR_6570, EC 3.1.3.66
   1D-myo-inositol-3,4-bisphosphate + H2O -> 1D-myo-inositol-3-phosphate + Pi  (cytosol)
   Genes: INPP4A or INPP4B

57. HMR_8801
   1D-myo-inositol-1,3,4-trisphosphate + H2O -> inositol-1,3-bisphosphate + Pi  (cytosol)

58. HMR_8802
   H2O + inositol-1,3-bisphosphate -> inositol-1-phosphate + Pi  (cytosol)

59. HMR_8822, EC 3.1.4.11
   1-phosphatidyl-1D-myo-inositol-4-phosphate + H2O -> 1,2-diacylglycerol-LD-TAG pool + 1D-myo-inositol-1,4-bisphosphate  (cytosol)
   Genes: PLCB4 or PLCH1 or PLCD4 or PLCL1 or PLCG1 or PLCB2 or PLCE1 or PLCZ1 or PLCH2 or PLCB3 or PLCL2 or PLCD3 or ENSG00000182621 or PLCD1 or ENSG00000197943 or PLCXD2

60. HMR_8815, EC 2.7.1.68
   1-phosphatidyl-1D-myo-inositol-3-phosphate + ATP -> ADP + phosphatidylinositol-3,5-bisphosphate  (cytosol)
   Genes: PIP5K1B or PIP5K1A or PIP5KL1 or PIP5K1C

61. 1-Phosphatidylinositol-4-Phosphate 5-Kinase, EC 2.7.1.68
   ATP + PI pool -> 1-phosphatidyl-1D-myo-inositol-5-phosphate + ADP  (Golgi apparatus)
   Genes: PIP5K1B or PIP5K1A or PIP5KL1 or PIP5K1C

62. Phosphatidylinositol-3, 4, 5-Trisphosphate 3-Phosphatase, EC 3.1.3.67
   1-phosphatidyl-1D-myo-inositol-5-phosphate + H2O -> PI pool + Pi  (Golgi apparatus)
   Genes: TPTE2 or PTEN

63. HMR_6588, EC 2.7.1.137
   1-phosphatidyl-1D-myo-inositol-5-phosphate + ATP -> 1-phosphatidyl-myo-inositol-3,5-bisphosphate + ADP  (Golgi apparatus)
   Genes: PIK3C3

64. HMR_6581, EC 2.7.1.68
   ATP + PI pool -> 1-phosphatidyl-1D-myo-inositol-5-phosphate + ADP  (endoplasmic reticulum)
   Genes: PIP5K1B or PIP5K1A or PIP5KL1 or PIP5K1C

65. HMR_6585, EC 3.1.3.67
   1-phosphatidyl-1D-myo-inositol-5-phosphate + H2O -> PI pool + Pi  (endoplasmic reticulum)
   Genes: TPTE2 or PTEN

66. HMR_8827, EC 2.7.1.154
   ATP + PI pool -> 1-phosphatidyl-1D-myo-inositol-3-phosphate + ADP  (endoplasmic reticulum)
   Genes: PIK3C2A or PIK3C2B or PIK3C2G

67. HMR_6589, EC 2.7.1.137
   1-phosphatidyl-1D-myo-inositol-5-phosphate + ATP -> 1-phosphatidyl-myo-inositol-3,5-bisphosphate + ADP  (endoplasmic reticulum)
   Genes: PIK3C3

68. HMR_8825, EC 2.7.1.154
   1-phosphatidyl-1D-myo-inositol-5-phosphate + ATP -> ADP + phosphatidylinositol-3,5-bisphosphate  (endoplasmic reticulum)
   Genes: PIK3C2A or PIK3C2B or PIK3C2G

69. HMR_8799, EC 2.7.1.151
   1D-myo-inositol-1,3,4,5-tetrakisphosphate + ATP -> 1D-myo-inositol-1,3,4,5,6-pentakisphosphate + ADP  (nucleus)
   Genes: IPMK

70. HMR_8803, EC 2.7.1.151
   1D-myo-inositol-1,4,5,6-tetrakisphosphate + ATP -> 1D-myo-inositol-1,3,4,5,6-pentakisphosphate + ADP  (nucleus)
   Genes: IPMK

71. HMR_8804, EC 2.7.1.151
   ATP + D-myo-inositol-1,4,5-trisphosphate -> 1D-myo-inositol-1,4,5,6-tetrakisphosphate + ADP  (nucleus)
   Genes: IPMK

72. HMR_8805, EC 2.7.1.151
   ATP + D-myo-inositol-1,4,5-trisphosphate -> 1D-myo-inositol-1,3,4,5-tetrakisphosphate + ADP  (nucleus)
   Genes: IPMK

73. HMR_8807, EC 3.1.3.67
   H2O + phosphatidylinositol-3,4,5-trisphosphate -> phosphatidylinositol-4,5-bisphosphate + Pi  (nucleus)
   Genes: PTEN

74. HMR_8816
   ATP + phosphatidylinositol-4,5-bisphosphate -> ADP + phosphatidylinositol-3,4,5-trisphosphate  (nucleus)

75. HMR_8808
   H2O + phosphatidylinositol-3,4,5-trisphosphate -> 1-phosphatidyl-1D-myo-inositol-3,4-bisphosphate + Pi  (nucleus)

76. HMR_8809
   1-phosphatidyl-1D-myo-inositol-3,4-bisphosphate + H2O -> 1-phosphatidyl-1D-myo-inositol-4-phosphate + Pi  (nucleus)

77. HMR_8819
   1-phosphatidyl-1D-myo-inositol-4-phosphate + ATP -> 1-phosphatidyl-1D-myo-inositol-3,4-bisphosphate + ADP  (nucleus)

78. HMR_8810
   1-phosphatidyl-1D-myo-inositol-3,4-bisphosphate + H2O -> 1-phosphatidyl-1D-myo-inositol-3-phosphate + Pi  (nucleus)

79. HMR_8812
   1-phosphatidyl-1D-myo-inositol-3-phosphate + H2O -> PI pool + Pi  (nucleus)

80. HMR_8829
   ATP + PI pool -> 1-phosphatidyl-1D-myo-inositol-3-phosphate + ADP  (nucleus)

81. HMR_8814
   1-phosphatidyl-1D-myo-inositol-3-phosphate + ATP -> 1-phosphatidyl-1D-myo-inositol-3,4-bisphosphate + ADP  (nucleus)

82. HMR_8811
   1-phosphatidyl-1D-myo-inositol-3,4-bisphosphate + ATP -> ADP + phosphatidylinositol-3,4,5-trisphosphate  (nucleus)

83. HMR_8830
   ATP + PI pool -> 1-phosphatidyl-1D-myo-inositol-4-phosphate + ADP  (nucleus)

84. HMR_8820
   1-phosphatidyl-1D-myo-inositol-4-phosphate + H2O -> PI pool + Pi  (nucleus)

85. HMR_8831
   ATP + PI pool -> 1-phosphatidyl-1D-myo-inositol-5-phosphate + ADP  (nucleus)

86. HMR_8826
   1-phosphatidyl-1D-myo-inositol-5-phosphate + ATP -> ADP + phosphatidylinositol-4,5-bisphosphate  (nucleus)

87. HMR_8817
   H2O + phosphatidylinositol-4,5-bisphosphate -> 1-phosphatidyl-1D-myo-inositol-4-phosphate + Pi  (nucleus)

88. HMR_8821
   1-phosphatidyl-1D-myo-inositol-4-phosphate + ATP -> ADP + phosphatidylinositol-4,5-bisphosphate  (nucleus)

89. HMR_8818, EC 3.1.4.11
   H2O + phosphatidylinositol-4,5-bisphosphate -> 1,2-diacylglycerol-LD-TAG pool + D-myo-inositol-1,4,5-trisphosphate  (nucleus)
   Genes: ENSG00000182621

90. HMR_8823, EC 3.1.4.11
   1-phosphatidyl-1D-myo-inositol-4-phosphate + H2O -> 1,2-diacylglycerol-LD-TAG pool + 1D-myo-inositol-1,4-bisphosphate  (nucleus)
   Genes: ENSG00000182621

91. HMR_8833, EC 3.1.4.11
   H2O + PI pool -> 1,2-diacylglycerol-LD-TAG pool + inositol-1-phosphate  (nucleus)
   Genes: ENSG00000182621

Genes: PLCB4, PLCH1, PLCD4, PLCL1, PLCG1, PLCB2, PLCE1, PLCZ1, PLCH2, PLCB3, PLCL2, PLCD3, ENSG00000182621, PLCD1, ENSG00000197943, PLCXD2, ISYNA1, MIOX, BPNT2, IMPA1, IMPA2, PIK3C3, MTMR12, MTM1, PIKFYVE, MTMR7, PHPT1, MTMR1, MTMR2, MTMR8, TNS2, NT5DC3, FIG4, PLPPR5, NT5C, SGPP1, CTDSPL2, PTPRQ, MTMR6, DUSP11, PTPDC1, PLPP7, SGPP2, MTMR14, INPPL1, PMPCA, INPP5F, NT5M, PLPP6, SACM1L, MDP1, PI4K2B, PI4KB, PI4K2A, PI4KA, ENSG00000249967, PIK3C2A, PIK3C2B, PIK3C2G, PIK3R5, INPP4A, INPP4B, TPTE2, PTEN, PIP5K1B, PIP5K1A, PIP5KL1, PIP5K1C, SYNJ2, OCRL, INPP5E, SYNJ1, INPP5B, PIP4P2, PIP4P1, ENSG00000141720, PIP4K2A, PIP4K2C, PIK3CB, PIK3R2, PIK3CG, PIK3R3, PIK3CA, HCST, PIK3R1, PIK3CD, ENSG00000174083, INPP5A, INPP5K, INPP5J, INPP1, ITPKC, ITPKA, ITPKB, MINPP1, INPP5D, ITPK1, IPMK, IPPK, IP6K2, PPIP5K2, IP6K3, PPIP5K1, IP6K1, ENSG00000112664, NUDT10, NUDT4, NUDT11